Pathway: Nitrogen cycle - Herbaspirillum huttiense
KEGG pathway hhf01310
Organism: Herbaspirillum huttiense (Prokaryotes > Bacteria > Betaproteobacteria > Herbaspirillum)
Projected from a reference pathway through KEGG orthologs, so not all of it need apply to this organism.
Only part of this genome's gene assignments is listed here.
Class: Pathway map

[Reactions]
- Nitrite => Ammonia. Ammonia + 3 NAD+ + 2 H2O <=> Nitrite + 3 NADH + 3 H+ (R00787, EC 1.7.1.15, 1.7.1.4). Catalysed by nitrite reductase (NADH) large subunit: nirB (E2K99_14885); nitrite reductase (NADH) small subunit: nirD (E2K99_14890); nitrite reductase [NAD(P)H] large subunit: E2K99_14895.
